A KEGG organism pathway
Organism: Chlamydia trachomatis L1/115 (Prokaryotes > Bacteria > Chlamydiota > Chlamydia)
The steps and any description are KEGG's general ones. This genome's genes are matched to them by orthology.

Reaction sequence 1 (genes listed for only part of it):
(1) D-Glyceraldehyde 3-phosphate + Pyruvate <=> 1-Deoxy-D-xylulose 5-phosphate. Pyruvate + D-Glyceraldehyde 3-phosphate <=> 1-Deoxy-D-xylulose 5-phosphate + CO2 (R05636, EC 2.2.1.7). Catalysed by 1-deoxy-D-xylulose-5-phosphate synthase: L1115_00342.
(2) 1-Deoxy-D-xylulose 5-phosphate => 2-C-Methyl-D-erythritol 4-phosphate. 2-C-Methyl-D-erythritol 4-phosphate + NADP+ <=> 1-Deoxy-D-xylulose 5-phosphate + NADPH + H+ (R05688, EC 1.1.1.267). Catalysed by 1-deoxy-D-xylulose-5-phosphate reductoisomerase: L1115_00074.
(3) 2-C-Methyl-D-erythritol 4-phosphate => 4-(Cytidine 5'-diphospho)-2-C-methyl-D-erythritol. 2-C-Methyl-D-erythritol 4-phosphate + CTP <=> 4-(Cytidine 5'-diphospho)-2-C-methyl-D-erythritol + Diphosphate (R05633, EC 2.7.7.60). Catalysed by 2-C-methyl-D-erythritol 4-phosphate cytidylyltransferase: L1115_00482.
(4) 4-(Cytidine 5'-diphospho)-2-C-methyl-D-erythritol => 2-Phospho-4-(cytidine 5'-diphospho)-2-C-methyl-D-erythritol. 4-(Cytidine 5'-diphospho)-2-C-methyl-D-erythritol + ATP <=> 2-Phospho-4-(cytidine 5'-diphospho)-2-C-methyl-D-erythritol + ADP (R05634, EC 2.7.1.148). Catalysed by 4-diphosphocytidyl-2-C-methyl-D-erythritol kinase: L1115_00853.
(5) 2-Phospho-4-(cytidine 5'-diphospho)-2-C-methyl-D-erythritol => 2-C-Methyl-D-erythritol 2,4-cyclodiphosphate. 2-Phospho-4-(cytidine 5'-diphospho)-2-C-methyl-D-erythritol <=> 2-C-Methyl-D-erythritol 2,4-cyclodiphosphate + CMP (R05637, EC 4.6.1.12). Catalysed by 2-C-methyl-D-erythritol 2,4-cyclodiphosphate synthase: L1115_00453.
(6) 2-C-Methyl-D-erythritol 2,4-cyclodiphosphate => 1-Hydroxy-2-methyl-2-butenyl 4-diphosphate. 2-C-Methyl-D-erythritol 2,4-cyclodiphosphate + 2 Reduced ferredoxin <=> 1-Hydroxy-2-methyl-2-butenyl 4-diphosphate + H2O + 2 Oxidized ferredoxin (R08689, EC 1.17.7.1). Catalysed by (E)-4-hydroxy-3-methylbut-2-enyl-diphosphate synthase: L1115_00059. Alternatively: 1-Hydroxy-2-methyl-2-butenyl 4-diphosphate + H2O + Oxidized flavodoxin <=> 2-C-Methyl-D-erythritol 2,4-cyclodiphosphate + Reduced flavodoxin (R10859, EC 1.17.7.3). Catalysed by (E)-4-hydroxy-3-methylbut-2-enyl-diphosphate synthase: L1115_00059.
(7) 1-Hydroxy-2-methyl-2-butenyl 4-diphosphate => Isopentenyl diphosphate. 1-Hydroxy-2-methyl-2-butenyl 4-diphosphate + 2 Reduced ferredoxin + 2 H+ <=> Isopentenyl diphosphate + 2 Oxidized ferredoxin + H2O (R05884, EC 1.17.7.4). Catalysed by 4-hydroxy-3-methylbut-2-en-1-yl diphosphate reductase: L1115_00916.
(8) Isopentenyl diphosphate <=> Dimethylallyl diphosphate. Reaction R01123. No gene is listed for this step.

Reaction sequence 2:
(1) Dimethylallyl diphosphate + Isopentenyl diphosphate => Geranyl diphosphate. Dimethylallyl diphosphate + Isopentenyl diphosphate <=> Diphosphate + Geranyl diphosphate (R01658, EC 2.5.1.1). Catalysed by geranylgeranyl diphosphate synthase, type II: L1115_00659.
(2) Geranyl diphosphate + Isopentenyl diphosphate => trans,trans-Farnesyl diphosphate. Geranyl diphosphate + Isopentenyl diphosphate <=> Diphosphate + trans,trans-Farnesyl diphosphate (R02003, EC 2.5.1.10). Catalysed by geranylgeranyl diphosphate synthase, type II: L1115_00659.
(3) trans,trans-Farnesyl diphosphate + Isopentenyl diphosphate => Geranylgeranyl diphosphate. trans,trans-Farnesyl diphosphate + Isopentenyl diphosphate <=> Diphosphate + Geranylgeranyl diphosphate (R02061, EC 2.5.1.29). Catalysed by geranylgeranyl diphosphate synthase, type II: L1115_00659.

Further reactions:
  trans-Anhydromevalonate 5-phosphate => Isopentenyl phosphate. trans-Anhydromevalonate 5-phosphate <=> Isopentenyl phosphate + CO2 (R12895, EC 4.1.1.126). Catalysed by flavin prenyltransferase: L1115_00223.
  1-Hydroxy-2-methyl-2-butenyl 4-diphosphate => Dimethylallyl diphosphate. Dimethylallyl diphosphate + 2 Oxidized ferredoxin + H2O <=> 1-Hydroxy-2-methyl-2-butenyl 4-diphosphate + 2 Reduced ferredoxin + 2 H+ (R08210, EC 1.17.7.4). Catalysed by 4-hydroxy-3-methylbut-2-en-1-yl diphosphate reductase: L1115_00916.
  trans,trans-Farnesyl diphosphate => di-trans,poly-cis-Undecaprenyl diphosphate. trans,trans-Farnesyl diphosphate + 8 Isopentenyl diphosphate <=> di-trans,poly-cis-Undecaprenyl diphosphate + 8 Diphosphate (R06447, EC 2.5.1.31). Catalysed by undecaprenyl diphosphate synthase: L1115_00470.

Compounds on the reference map, across all species:
Pyruvate; Acetyl-CoA; D-Glyceraldehyde 3-phosphate; Isopentenyl diphosphate; Dimethylallyl diphosphate; Acetoacetyl-CoA; Geranyl diphosphate; Geranylgeranyl diphosphate; (S)-3-Hydroxy-3-methylglutaryl-CoA; (R)-Mevalonate; trans,trans-Farnesyl diphosphate; (R)-5-Phosphomevalonate; (2E,6E)-Farnesol; (R)-5-Diphosphomevalonate; all-trans-Hexaprenyl diphosphate; cis-1,4-Polyisoprene; 2-trans,6-trans-Farnesal; all-trans-Nonaprenyl diphosphate; all-trans-Octaprenyl diphosphate; all-trans-Heptaprenyl diphosphate; Protein C-terminal S-farnesyl-L-cysteine; di-trans,poly-cis-Undecaprenyl diphosphate; Protein C-terminal S-farnesyl-L-cysteine methyl ester; Phytyl diphosphate; ditrans,polycis-Polyprenyl diphosphate; Polyprenol; 2-C-Methyl-D-erythritol 4-phosphate; 4-(Cytidine 5'-diphospho)-2-C-methyl-D-erythritol; 2-Phospho-4-(cytidine 5'-diphospho)-2-C-methyl-D-erythritol; 1-Deoxy-D-xylulose 5-phosphate; 2-C-Methyl-D-erythritol 2,4-cyclodiphosphate; 1-Hydroxy-2-methyl-2-butenyl 4-diphosphate; Isoprene; 2-cis,6-trans-Farnesyl diphosphate; all-trans-Decaprenyl diphosphate; trans,octacis-Decaprenyl diphosphate; Farnesylcysteine; 2-cis,6-cis-Farnesyl diphosphate; tritrans,heptacis-Undecaprenyl diphosphate; trans,polycis-Polyprenyl diphosphate; S-Farnesyl protein; trans,trans-Farnesyl phosphate; Isopentenyl phosphate; (R)-Mevalonate 3-phosphate; (R)-Mevalonate 3,5-bisphosphate; trans-Anhydromevalonate 5-phosphate

The pathway described above: Terpenoid backbone biosynthesis - Chlamydia trachomatis L1/115
KEGG pathway ctlj00900
Class: Metabolism > Metabolism of terpenoids and polyketides

Terpenoids, also known as isoprenoids, are a large class of natural products consisting of isoprene (C5) units. There are two biosynthetic pathways, the mevalonate pathway and the non-mevalonate pathway or the MEP/DOXP pathway, for the terpenoid building blocks: isopentenyl diphosphate (IPP) and dimethylallyl diphosphate (DMAPP). The action of prenyltransferases then generates higher-order building blocks: geranyl diphosphate (GPP), farsenyl diphosphate (FPP), and geranylgeranyl diphosphate (GGPP), which are the precursors of monoterpenoids (C10), sesquiterpenoids (C15), and diterpenoids (C20), respectively. Condensation of these building blocks gives rise to the precursors of sterols (C30) and carotenoids (C40). The MEP/DOXP pathway is absent in higher animals and fungi, but in green plants the MEP/DOXP and mevalonate pathways co-exist in separate cellular compartments. The MEP/DOXP pathway, operating in the plastids, is responsible for the formation of essential oil monoterpenes and linalyl acetate, some sesquiterpenes, diterpenes, and carotenoids and phytol. The mevalonate pathway, operating in the cytosol, gives rise to triterpenes, sterols, and most sesquiterpenes.

Related pathways:
  Glycolysis / Gluconeogenesis; Ubiquinone and other terpenoid-quinone biosynthesis; Cysteine and methionine metabolism
